Fructose and mannose metabolism in Haemophilus influenzae
Subsystem of 727.972 (emmamglass/PATHGENN), a genome-scale metabolic model of Haemophilus influenzae. It holds 14 reactions and 19 genes.
The model file names no subsystems; reactions are grouped by the subsystem or pathway that their identifiers have in BiGG, VMH, KEGG or MetaCyc, so a group may be only a fragment of its pathway.
The model names genes by KEGG entries, such as hiu:HIB_12710. These are probably homologs, not this organism's own genes.

1. alpha-D-Glucose aldose-ketose-isomerase, EC 5.3.1.5
   ALPHA-D-GLUCOSE <=> D-Fructose  (cytosol)
   Genes: hiu:HIB_12710

2. Protein-N(pai)-phosphohistidine:sugar N(pai)-phosphotransferase, EC 2.7.1.69
   Protein N-pros-phosphohistidine + D-Fructose <=> D-fructose-1-phosphate + Protein histidine  (cytosol)
   Genes: bthv:CQJ30_06945 or hif:HIBPF_18840

3. D-Fructose 1-phosphate D-glyceraldehyde-3-phosphate-lyase, EC 4.1.2.13
   D-fructose-1-phosphate <=> D-Glyceraldehyde + Glycerone-phosphate  (cytosol)
   Genes: hip:CGSHiEE_00370

4. L-Fuculose-1-Phosphate Lactaldehyde-Lyase, EC 4.1.2.17
   L-Fuculose1-phosphate <=> L-Lactaldehyde + Glycerone-phosphate  (cytosol)
   Genes: hit:NTHI0866 or hin:HI0611 or mvu:Metvu_0373 or rpne:NCTC8284_00979

5. Fructose-1-Phosphate Kinase, EC 2.7.1.56
   ATP + D-fructose-1-phosphate <=> ADP + H+ + D-fructose-1,6-bisphosphate  (cytosol)
   Genes: hin:HI0447

6. Protein-N(pai)-phosphohistidine:sugar N(pai)-phosphotransferase, EC 2.7.1.69
   D-Mannitol + Protein N-pros-phosphohistidine <=> 1-O-phosphonato-D-mannitol + Protein histidine  (cytosol)
   Genes: bld:BLi00506 or dat:HRM2_08670

7. Protein-N(pai)-phosphohistidine:sugar N(pai)-phosphotransferase, EC 2.7.1.69
   beta-D-Mannose + Protein N-pros-phosphohistidine <=> D-mannose-6-phosphate + Protein histidine  (cytosol)
   Genes: lalw:BTM29_03550

8. D-mannose-6-phosphate aldose-ketose-isomerase, EC 5.3.1.8
   D-mannose-6-phosphate <=> 6-O-phosphonato-beta-D-fructofuranose  (cytosol)
   Genes: hia:H733_0771

9. D-Mannose 6-phosphate 1,6-phosphomutase, EC 5.4.2.8
   D-Mannose1-phosphate <=> D-mannose-6-phosphate  (cytosol)
   Genes: hie:R2846_1585

10. beta-D-Fructan fructohydrolase, EC 3.2.1.80
   Levan + H2O <=> D-Fructose  (cytosol)
   Genes: marf:CJ739_2575

11. D-Allose-6-Phosphate Aldose-Ketose-Isomerase, EC 5.3.1.-
   D-Allose 6-phosphate <=> Allulose 6-phosphate  (cytosol)
   Genes: pcay:FRD00_24375

12. Mannose-1-Phosphate Guanylyltransferase, EC 2.7.7.13
   D-Mannose1-phosphate + GTP => GDP-mannose + PPi  (cytosol)
   Genes: ful:C4N20_04100

13. L-Fucose Aldose-Ketose-Isomerase, EC 5.3.1.25, 5.3.1.3
   L-Fucose <=> L-Fuculose  (cytosol)
   Genes: hiw:NTHI477_00998

14. ATP:L-fuculose 1-phosphotransferase, EC 2.7.1.51
   L-Fuculose + ATP <=> L-Fuculose1-phosphate + ADP + H+  (cytosol)
   Genes: hie:R2846_0401